Bacteroides_uniformis (ChildrenGutMicrobialGEMs): genome-scale metabolic model of Bacteroides uniformis

The model has 1033 reactions, 1004 metabolites and 0 genes. Metabolites by compartment: cyrosol 943, extracellular 61.

Subsystems (reactions, genes):
- Reactions with no subsystem: 405, 0
- Exchange and demand reactions: 68, 0
- Pyrimidine metabolism: 51, 0
- Purine metabolism: 48, 0
- Porphyrin and chlorophyll metabolism: 40, 0
- Fatty acid biosynthesis: 26, 0
- Glycine, serine and threonine metabolism: 20, 0
- Lipopolysaccharide biosynthesis: 18, 0
- Phenylalanine, tyrosine and tryptophan biosynthesis: 17, 0
- Arginine and proline metabolism: 15, 0
- Alanine, aspartate and glutamate metabolism: 14, 0
- Histidine metabolism: 14, 0
- Pentose phosphate pathway: 14, 0
- Pentose and glucuronate interconversions: 13, 0
- Terpenoid backbone biosynthesis: 13, 0
- Folate biosynthesis: 13, 0
- Glycolysis / Gluconeogenesis: 13, 0
- Amino sugar and nucleotide sugar metabolism: 13, 0
- Vitamin B6 metabolism: 12, 0
- Nicotinate and nicotinamide metabolism: 12, 0
- Pantothenate and CoA biosynthesis: 12, 0
- Ubiquinone and other terpenoid-quinone biosynthesis: 10, 0
- Cysteine and methionine metabolism: 9, 0
- Citrate cycle (TCA cycle): 9, 0
- Galactose metabolism: 9, 0
- Riboflavin metabolism: 9, 0
- Valine, leucine and isoleucine biosynthesis: 9, 0
- Fructose and mannose metabolism: 9, 0
- One carbon pool by folate: 9, 0
- Starch and sucrose metabolism: 9, 0
- Lysine biosynthesis: 8, 0
- Streptomycin biosynthesis: 7, 0
- Tryptophan metabolism: 7, 0
- Thiamine metabolism: 6, 0
- Pyruvate metabolism: 6, 0
- Peptidoglycan biosynthesis: 6, 0
- Propanoate metabolism: 6, 0
- Glycerophospholipid metabolism: 5, 0
- Valine, leucine and isoleucine degradation: 5, 0
- Butanoate metabolism: 4, 0
- Glyoxylate and dicarboxylate metabolism: 4, 0
- D-Glutamine and D-glutamate metabolism: 3, 0
- Methane metabolism: 3, 0
- Nitrogen metabolism: 3, 0
- Biotin metabolism: 3, 0
- Taurine and hypotaurine metabolism: 2, 0
- Lysine degradation: 2, 0
- D-Alanine metabolism: 2, 0
- Inositol phosphate metabolism: 2, 0
- beta-Alanine metabolism: 2, 0
- Phosphonate and phosphinate metabolism: 2, 0
- Glutathione metabolism: 2, 0
- Carbon fixation in photosynthetic organisms: 2, 0
- Benzoate degradation: 1, 0
- Aminobenzoate degradation: 1, 0
- Carbon metabolism: 1, 0
- Butirosin and neomycin biosynthesis: 1, 0
- Phenylalanine metabolism: 1, 0
- Carbon fixation pathways in prokaryotes: 1, 0
- Tropane, piperidine and pyridine alkaloid biosynthesis: 1, 0
- Toluene degradation: 1, 0

Biomass reaction GramNegativeBiomass auto biomass: 0.211073 L-Threonine + 0.50987 Glycine + 40.1102 ATP + 0.0148775 dCTP + 0.00309647 CoA + 0.246697 L-Arginine + 0.0171651 TTP + 0.127801 L-Methionine + 35.5403 H2O + 0.427934 L-Alanine + 0.00309647 ACP + 0.00309647 NADP + 0.00309647 Pyridoxal phosphate + 0.00309647 Mg + 0.00309647 Menaquinone 8 + 0.135407 GTP + 0.00309647 NAD + 0.00309647 Riboflavin + 0.0148775 dGTP + 0.200831 L-Aspartate + 0.285438 L-Lysine + 0.179456 L-Serine + 0.0841036 CTP + 0.184355 L-Proline + 0.0761465 L-Cysteine + 0.00309647 Ubiquinone-8 + 0.219088 L-Glutamate + 0.219088 L-Glutamine + 0.0171651 dATP + 0.00309647 Spermidine + 0.375389 L-Leucine + 0.120677 L-Tyrosine + 0.00309647 Sulfate + 0.00309647 Tetrahydrofolate + 0.00309647 K+ + 0.00309647 S-Adenosyl-L-methionine + Protein biosynthesis + 0.00309647 5-Methyltetrahydrofolate + 0.00309647 10-Formyltetrahydrofolate + DNA replication + 0.00309647 Co2+ + 0.200831 L-Asparagine + 0.010648 Isoheptadecanoylcardiolipin (B. subtilis) + 0.010648 Diisoheptadecanoylphosphatidylglycerol + 0.00309647 FAD + 0.0250106 Bactoprenyl diphosphate + 0.010648 Dianteisoheptadecanoylphosphatidylglycerol + 0.010648 Anteisoheptadecanoylcardiolipin (B. subtilis) + 0.0472019 L-Tryptophan + 0.0908319 UTP + 0.00309647 Calomide + 0.00309647 TPP + RNA transcription + 0.241799 L-Isoleucine + 0.154519 L-Phenylalanine + 0.010648 Dianteisoheptadecanoylphosphatidylethanolamine + 0.00309647 2-Demethylmenaquinone 8 + 0.0792636 L-Histidine + 0.00309647 Fe2+ + 0.00309647 fe3 + 0.00309647 Cl- + 0.00309647 Mn2+ + 0.010648 Diisoheptadecanoylphosphatidylethanolamine + 0.010648 phosphatidylethanolamine dioctadecanoyl + 0.00309647 Zn2+ + 0.352233 L-Valine + 0.00309647 Cu2+ + 0.010648 Stearoylcardiolipin (B. subtilis) + 0.010648 Phosphatidylglycerol dioctadecanoyl + 0.00309647 Putrescine + 0.0250106 core oligosaccharide lipid A + 0.0250106 Peptidoglycan polymer (n subunits) + 0.00309647 Siroheme + 0.00309647 Ca2+ + 0.00309647 GSH + 0.00309647 Heme => 0.484603 PPi + 40 H+ + 40 ADP + 39.9969 Phosphate + 0.00309647 apo-ACP + 0.00309647 Dimethylbenzimidazole + 0.00309647 Cobinamide + 0.0250106 Peptidoglycan polymer (n-1 subunits) + Biomass